Cell wall biosynthesis in Parabacteroides distasonis ATCC 8503
Subsystem of AGORA 1.03 Parabacteroides distasonis ATCC 8503, a genome-scale metabolic model of Parabacteroides distasonis ATCC 8503. It holds 64 reactions and 30 genes.

1. N-acetylmuramoyl-L-alanine amidase, EC 3.5.1.28
   N-Acetyl-D-muramoyl-L-alanine + H2O => N-Acetyl-D-muramoate + L-alanine  (cytosol)
   Genes: 435591.18.peg.3682

2. UDP-N-acetylmuramoyl-L-alanine synthetase, EC 6.3.2.8
   L-alanine + ATP + UDP-N-acetylmuramate => ADP + H+ + phosphate + UDP-N-acetylmuramoyl-L-alanine  (cytosol)
   Genes: 435591.18.peg.2524

3. UDP-N-acetylmuramoyl-L-alanyl-D-glutamate synthetase, EC 6.3.2.9
   ATP + D-Glutamate + UDP-N-acetylmuramoyl-L-alanine => ADP + H+ + phosphate + UDP-N-acetylmuramoyl-L-alanyl-D-glutamate  (cytosol)
   Genes: 435591.18.peg.2527

4. UDP-N-acetylmuramoyl-L-alanyl-D-glutamyl-meso-2,6-diaminopimelate synthetase, EC 6.3.2.13
   meso-2,6-Diaminoheptanedioate + ATP + UDP-N-acetylmuramoyl-L-alanyl-D-glutamate => ADP + H+ + phosphate + UDP-N-acetylmuramoyl-L-alanyl-D-gamma-glutamyl-meso-2,6-diaminopimelate  (cytosol)
   Genes: 435591.18.peg.2529

5. UDP-N-acetylmuramoyl-L-alanyl-D-glutamyl-meso-2,6-diaminopimeloyl-D-alanyl-D-alanine synthetase, EC 6.3.2.10
   D-Alanyl-D-alanine + ATP + UDP-N-acetylmuramoyl-L-alanyl-D-gamma-glutamyl-meso-2,6-diaminopimelate => ADP + H+ + phosphate + UDP-N-acetylmuramoyl-L-alanyl-D-glutamyl-meso-2,6-diaminopimeloyl-D-alanyl-D-alanine  (cytosol)
   Genes: 435591.18.peg.3421 or 435591.18.peg.3439

6. phospho-N-acetylmuramoyl-pentapeptide-transferase (meso-2,6-diaminopimelate), EC 2.7.8.13
   Undecaprenyl phosphate + UDP-N-acetylmuramoyl-L-alanyl-D-glutamyl-meso-2,6-diaminopimeloyl-D-alanyl-D-alanine => Undecaprenyl-diphospho-N-acetylmuramoyl-L-alanyl-D-glutamyl-meso-2,6-diaminopimeloyl-D-alanyl-D-alanine + UMP  (cytosol)
   Genes: 435591.18.peg.2528

7. UDP-N-acetylglucosamine-N-acetylmuramyl-(pentapeptide)pyrophosphoryl-undecaprenol N-acetylglucosamine transferase, EC 2.4.1.227
   UDP-N-acetyl-alpha-D-glucosamine(2-) + Undecaprenyl-diphospho-N-acetylmuramoyl-L-alanyl-D-glutamyl-meso-2,6-diaminopimeloyl-D-alanyl-D-alanine => H+ + Undecaprenyl-diphospho-N-acetylmuramoyl-(N-acetylglucosamine)-L-ala-D-glu-meso-2,6-diaminopimeloyl-D-ala-D-ala + UDP  (cytosol)
   Genes: 435591.18.peg.2525

8. glutamine synthetase (uaagmda), EC 6.3.1.2
   ATP + Ammonium + Undecaprenyl-diphospho-N-acetylmuramoyl-(N-acetylglucosamine)-L-ala-D-glu-meso-2,6-diaminopimeloyl-D-ala-D-ala => ADP + H+ + phosphate + Undecaprenyl-diphospho-N-acetylmuramoyl-(N-acetylglucosamine)-L-alanyl-D-glutaminyl-meso-2,6-diaminopimeloyl-D-alanyl-D-alanine  (cytosol)
   Genes: 435591.18.peg.4005

9. Peptidoglycan subunit synthesis
   Peptidoglycan polymer (n-1 subunits) + H+ + Undecaprenyl-diphospho-N-acetylmuramoyl-(N-acetylglucosamine)-L-ala-D-glu-meso-2,6-diaminopimeloyl-D-ala-D-ala => Peptidoglycan polymer (n subunits) + CO2 + Undecaprenyl diphosphate  (cytosol)
   Genes: 435591.18.peg.952

10. undecaprenyl-diphosphatase
   H2O + Undecaprenyl diphosphate => H+ + phosphate + Undecaprenyl phosphate  (cytosol)
   Genes: 435591.18.peg.2447

11. UDP-N-acetylglucosamine:undecaprenylphosphate N-acetylglucosamine -1-phosphate transferase
   UDP-N-acetyl-alpha-D-glucosamine(2-) + Undecaprenyl phosphate => UMP + Undecaprenyl diphospho N-acetyl-glucosamine  (cytosol)
   Genes: 435591.18.peg.15 or 435591.18.peg.3291 or 435591.18.peg.1631 or 435591.18.peg.300 or 435591.18.peg.1449 or 435591.18.peg.2262

12. teichuronic acid n=45 unlinked GalNAc-GlcA repeated
   45 UDP-N-acetyl-D-galactosamine(2-) + 45 UDP-D-glucuronate <=> 45 H+ + teichuronic acid (GlcA + GalNac, 45 repeating unit) + 45 UDP + 45 UMP  (cytosol)
   Genes: 435591.18.peg.1371 or 435591.18.peg.3275 or 435591.18.peg.2252

13. phospho-N-acetylmuramoyl-pentapeptide-transferase (gamma-glutamate), EC 2.7.8.13
   UDP-N-acetylmuramoyl-L-alanyl-gamma-D-glutamyl-L-lysyl-D-alanyl-D-alanine + Undecaprenyl phosphate => Undecaprenyl-diphospho-N-acetylmuramoyl-L-alanyl-gamma-D-glutamyl-L-lysyl-D-alanyl-D-alanine + UMP  (cytosol)
   Genes: 435591.18.peg.2528

14. UDP-N-acetylglucosamine-N-acetylmuramyl-(pentapeptide)pyrophosphoryl-undecaprenol N-acetylglucosamine transferase, EC 2.4.1.227
   Undecaprenyl-diphospho-N-acetylmuramoyl-L-alanyl-gamma-D-glutamyl-L-lysyl-D-alanyl-D-alanine + UDP-N-acetyl-alpha-D-glucosamine(2-) => H+ + Undecaprenyl-diphospho-N-acetylmuramoyl-(N-acetylglucosamine)-L-alanyl-gamma-D-glutamyl-L-lysyl-D-alanyl-D-alanine + UDP  (cytosol)
   Genes: 435591.18.peg.2525

15. glutamine synthetase (uaaGgla), EC 6.3.1.2, 6.3.5.-
   ATP + Ammonium + Undecaprenyl-diphospho-N-acetylmuramoyl-(N-acetylglucosamine)-L-alanyl-gamma-D-glutamyl-L-lysyl-D-alanyl-D-alanine => ADP + H+ + phosphate + Undecaprenyl-diphospho-N-acetylmuramoyl-(N-acetylglucosamine)-L-alanyl-D-isoglutaminyl-L-lysyl-D-alanyl-D-alanine  (cytosol)
   Genes: 435591.18.peg.4005

16. CDP-glycerol polyglycerophosphate glycerophosphotransferase
   N-Acetyl-beta-D-mannosaminyl-1,4-N-acetyl-D- glucosaminyldiphosphoundecaprenol + 45 CDPglycerol <=> 45 CMP + 45 H+ + Prenol-45n teichoic acid  (cytosol)
   Genes: 435591.18.peg.1375 or 435591.18.peg.3906

17. Polyglycerol-phosphate alpha-glucosyltransferase
   Prenol-45n teichoic acid + 45 UDPglucose <=> 45 H+ + Prenol-45n teichoic acid-glucose substituted + 45 UDP  (cytosol)
   Genes: 435591.18.peg.30 or 435591.18.peg.2851 or 435591.18.peg.1617

18. glucosamine-1-phosphate N-acetyltransferase, EC 2.3.1.157, 2.3.1.4
   Acetyl-CoA + D-Glucosamine 1-phosphate => N-Acetyl-D-glucosamine 1-phosphate + CoA + H+  (cytosol)

19. glutamine synthetase (uaaAgld), EC 6.3.1.2
   ATP + Ammonium + Undecaprenyl-diphospho-N-acetylmuramoyl-(N-acetylglucosamine)-L-alanyl-D-glutamyl-L-lysyl-D-alanyl-D-alanine => ADP + H+ + phosphate + Undecaprenyl-diphospho-N-acetylmuramoyl-(N-acetylglucosamine)-L-alanyl-D-glutaminyl-L-lysyl-D-alanyl-D-alanine  (cytosol)
   Genes: 435591.18.peg.4005

20. isoheptadecanoyl-UDP-glucosyltransferase (monoglucosyl)
   1,2-Diisoheptadecanoyl-sn-glycerol + UDPglucose <=> H+ + Monoglucosyl-1,2 diisoheptadecanoylglycerol + UDP  (cytosol)
   Genes: 435591.18.peg.1875

21. isoheptadecanoyl-UDP-glucosyltransferase (diglucosyl)
   Monoglucosyl-1,2 diisoheptadecanoylglycerol + UDPglucose <=> Diglucosyl-1,2 diisoheptadecanoylglycerol + H+ + UDP  (cytosol)
   Genes: 435591.18.peg.1875

22. isoheptadecanoyl-lipoteichoic acid synthesis (n=24), linked, unsubstituted
   24 CDPglycerol + Diglucosyl-1,2 diisoheptadecanoylglycerol <=> 24 CMP + 24 H+ + Isoheptadecanoyllipoteichoic acid (n=24), linked, unsubstituted  (cytosol)
   Genes: 435591.18.peg.1375 or 435591.18.peg.3906

23. Isoheptadecanoyl-lipoteichoic acid synthesis n=24 linked glucose substituted
   Isoheptadecanoyllipoteichoic acid (n=24), linked, unsubstituted + 24 UDPglucose <=> 24 H+ + Isoheptadecanoyllipoteichoic acid (n=24), linked, glucose substituted + 24 UDP  (cytosol)
   Genes: 435591.18.peg.30 or 435591.18.peg.2851 or 435591.18.peg.1617

24. isoheptadecanoyl-lipoteichoic acid synthesis (n=24), linked, N-acetylglucosamine substituted
   Isoheptadecanoyllipoteichoic acid (n=24), linked, unsubstituted + 24 UDP-N-acetyl-alpha-D-glucosamine(2-) <=> 24 H+ + Isoheptadecanoyllipoteichoic acid (n=24), linked, N-acetyl-D-glucosamine + 24 UDP  (cytosol)
   Genes: 435591.18.peg.15 or 435591.18.peg.3291 or 435591.18.peg.1631 or 435591.18.peg.300 or 435591.18.peg.1449 or 435591.18.peg.2262

25. isopentadecanoyl-UDP-glucosyltransferase (monoglucosyl)
   1,2-Diisopentadecanoyl-sn-glycerol + UDPglucose <=> H+ + Monoglucosyl-1,2 diisopentadecanoylglycerol + UDP  (cytosol)
   Genes: 435591.18.peg.1875

26. isopentadecanoyl-UDP-glucosyltransferase (diglucosyl)
   Monoglucosyl-1,2 diisopentadecanoylglycerol + UDPglucose <=> Diglucosyl-1,2 diisopentadecanoylglycerol + H+ + UDP  (cytosol)
   Genes: 435591.18.peg.1875

27. isopentadecanoyl-lipoteichoic acid synthesis (n=24), linked, unsubstituted
   24 CDPglycerol + Diglucosyl-1,2 diisopentadecanoylglycerol <=> 24 CMP + 24 H+ + Isopentadecanoyllipoteichoic acid (n=24), linked, unsubstituted  (cytosol)
   Genes: 435591.18.peg.1375 or 435591.18.peg.3906

28. Isopentadecanoyl-lipoteichoic acid synthesis n=24 linked glucose substituted
   Isopentadecanoyllipoteichoic acid (n=24), linked, unsubstituted + 24 UDPglucose <=> 24 H+ + Isopentadecanoyllipoteichoic acid (n=24), linked, glucose substituted + 24 UDP  (cytosol)
   Genes: 435591.18.peg.30 or 435591.18.peg.2851 or 435591.18.peg.1617

29. isopentadecanoyl-lipoteichoic acid synthesis (n=24), linked, N-acetylglucosamine substituted
   Isopentadecanoyllipoteichoic acid (n=24), linked, unsubstituted + 24 UDP-N-acetyl-alpha-D-glucosamine(2-) <=> 24 H+ + Isopentadecanoyllipoteichoic acid (n=24), linked, N-acetyl-D-glucosamine + 24 UDP  (cytosol)
   Genes: 435591.18.peg.15 or 435591.18.peg.3291 or 435591.18.peg.1631 or 435591.18.peg.300 or 435591.18.peg.1449 or 435591.18.peg.2262

30. isotetradecanoyl-UDP-glucosyltransferase (monoglucosyl)
   1,2-Diisotetradecanoyl-sn-glycerol + UDPglucose <=> H+ + Monoglucosyl-1,2 diisotetradecanoylglycerol + UDP  (cytosol)
   Genes: 435591.18.peg.1875

31. isotetradecanoyl-UDP-glucosyltransferase (diglucosyl)
   Monoglucosyl-1,2 diisotetradecanoylglycerol + UDPglucose <=> Diglucosyl-1,2 diisotetradecanoylglycerol + H+ + UDP  (cytosol)
   Genes: 435591.18.peg.1875

32. isotetradecanoyl-lipoteichoic acid synthesis (n=24), linked, unsubstituted
   24 CDPglycerol + Diglucosyl-1,2 diisotetradecanoylglycerol <=> 24 CMP + 24 H+ + Isotetradecanoyllipoteichoic acid (n=24), linked, unsubstituted  (cytosol)
   Genes: 435591.18.peg.1375 or 435591.18.peg.3906

33. Isotetradecanoyl-lipoteichoic acid synthesis n=24 linked glucose substituted
   Isotetradecanoyllipoteichoic acid (n=24), linked, unsubstituted + 24 UDPglucose <=> 24 H+ + Isotetradecanoyllipoteichoic acid (n=24), linked, glucose substituted + 24 UDP  (cytosol)
   Genes: 435591.18.peg.30 or 435591.18.peg.2851 or 435591.18.peg.1617

34. isotetradecanoyl-lipoteichoic acid synthesis (n=24), linked, N-acetylglucosamine substituted
   Isotetradecanoyllipoteichoic acid (n=24), linked, unsubstituted + 24 UDP-N-acetyl-alpha-D-glucosamine(2-) <=> 24 H+ + Isotetradecanoyllipoteichoic acid (n=24), linked, N-acetyl-D-glucosamine + 24 UDP  (cytosol)
   Genes: 435591.18.peg.15 or 435591.18.peg.3291 or 435591.18.peg.1631 or 435591.18.peg.300 or 435591.18.peg.1449 or 435591.18.peg.2262

35. isohexadecanoyl-UDP-glucosyltransferase (monoglucosyl)
   1,2-Diisohexadecanoyl-sn-glycerol + UDPglucose <=> H+ + Monoglucosyl-1,2 diisohexadecanoylglycerol + UDP  (cytosol)
   Genes: 435591.18.peg.1875

36. isohexadecanoyl-UDP-glucosyltransferase (diglucosyl)
   Monoglucosyl-1,2 diisohexadecanoylglycerol + UDPglucose <=> Diglucosyl-1,2 diisohexadecanoylglycerol + H+ + UDP  (cytosol)
   Genes: 435591.18.peg.1875

37. isohexadecanoyl-lipoteichoic acid synthesis (n=24), linked, unsubstituted
   24 CDPglycerol + Diglucosyl-1,2 diisohexadecanoylglycerol <=> 24 CMP + 24 H+ + Isohexadecanoyllipoteichoic acid (n=24), linked, unsubstituted  (cytosol)
   Genes: 435591.18.peg.1375 or 435591.18.peg.3906

38. Isohexadecanoyl-lipoteichoic acid synthesis n=24 linked glucose substituted
   Isohexadecanoyllipoteichoic acid (n=24), linked, unsubstituted + 24 UDPglucose <=> 24 H+ + Isohexadecanoyllipoteichoic acid (n=24), linked, glucose substituted + 24 UDP  (cytosol)
   Genes: 435591.18.peg.30 or 435591.18.peg.2851 or 435591.18.peg.1617

39. isohexadecanoyl-lipoteichoic acid synthesis (n=24), linked, N-acetylglucosamine substituted
   Isohexadecanoyllipoteichoic acid (n=24), linked, unsubstituted + 24 UDP-N-acetyl-alpha-D-glucosamine(2-) <=> 24 H+ + Isohexadecanoyllipoteichoic acid (n=24), linked, N-acetyl-D-glucosamine + 24 UDP  (cytosol)
   Genes: 435591.18.peg.15 or 435591.18.peg.3291 or 435591.18.peg.1631 or 435591.18.peg.300 or 435591.18.peg.1449 or 435591.18.peg.2262

40. Myristoyl-UDP-glucosyltransferase monoglucosyl
   1,2-Diacyl-sn-glycerol (ditetradecanoyl, n-C14:0) + UDPglucose <=> H+ + Monoglucosyl-1,2 dimyristoylglycerol + UDP  (cytosol)
   Genes: 435591.18.peg.1875

41. Myristoyl-UDP-glucosyltransferase diglucosyl
   Monoglucosyl-1,2 dimyristoylglycerol + UDPglucose <=> Diglucosyl-1,2 dimyristoylglycerol + H+ + UDP  (cytosol)
   Genes: 435591.18.peg.1875

42. myristoyl-lipoteichoic acid synthesis (n=24), linked, unsubstituted
   24 CDPglycerol + Diglucosyl-1,2 dimyristoylglycerol <=> 24 CMP + 24 H+ + Myristoyllipoteichoic acid (n=24), linked, unsubstituted  (cytosol)
   Genes: 435591.18.peg.1375 or 435591.18.peg.3906

43. Myristoyl-lipoteichoic acid synthesis n=24 linked glucose substituted
   Myristoyllipoteichoic acid (n=24), linked, unsubstituted + 24 UDPglucose <=> 24 H+ + Myristoyllipoteichoic acid (n=24), linked, glucose substituted + 24 UDP  (cytosol)
   Genes: 435591.18.peg.30 or 435591.18.peg.2851 or 435591.18.peg.1617

44. myristoyl-lipoteichoic acid synthesis (n=24), linked, N-acetylglucosamine substituted
   Myristoyllipoteichoic acid (n=24), linked, unsubstituted + 24 UDP-N-acetyl-alpha-D-glucosamine(2-) <=> 24 H+ + Myristoyllipoteichoic acid (n=24), linked, N-acetyl-D-glucosamine + 24 UDP  (cytosol)
   Genes: 435591.18.peg.15 or 435591.18.peg.3291 or 435591.18.peg.1631 or 435591.18.peg.300 or 435591.18.peg.1449 or 435591.18.peg.2262

45. phosphoglucosamine mutase, EC 5.4.2.10
   D-Glucosamine 1-phosphate <=> D-Glucosamine 6-phosphate  (cytosol)
   Genes: 435591.18.peg.1732

46. Palmitoyl-UDP-glucosyltransferase monoglucosyl
   1,2-Diacyl-sn-glycerol (dihexadecanoyl, n-C16:0) + UDPglucose <=> H+ + Monoglucosyl-1,2 dipalmitoylglycerol + UDP  (cytosol)
   Genes: 435591.18.peg.1875

47. Palmitoyl-UDP-glucosyltransferase diglucosyl
   Monoglucosyl-1,2 dipalmitoylglycerol + UDPglucose <=> Diglucosyl-1,2 dipalmitoylglycerol + H+ + UDP  (cytosol)
   Genes: 435591.18.peg.1875

48. palmitoyl-lipoteichoic acid synthesis (n=24), linked, unsubstituted
   24 CDPglycerol + Diglucosyl-1,2 dipalmitoylglycerol <=> 24 CMP + 24 H+ + Palmitoyllipoteichoic acid (n=24), linked, unsubstituted  (cytosol)
   Genes: 435591.18.peg.1375 or 435591.18.peg.3906

49. Palmitoyl-lipoteichoic acid synthesis n=24 linked glucose substituted
   Palmitoyllipoteichoic acid (n=24), linked, unsubstituted + 24 UDPglucose <=> 24 H+ + Palmitoyllipoteichoic acid (n=24), linked, glucose substituted + 24 UDP  (cytosol)
   Genes: 435591.18.peg.30 or 435591.18.peg.2851 or 435591.18.peg.1617

50. palmitoyl-lipoteichoic acid synthesis (n=24), linked, N-acetylglucosamine substituted
   Palmitoyllipoteichoic acid (n=24), linked, unsubstituted + 24 UDP-N-acetyl-alpha-D-glucosamine(2-) <=> 24 H+ + Palmitoyllipoteichoic acid (n=24), linked, N-acetyl-D-glucosamine + 24 UDP  (cytosol)
   Genes: 435591.18.peg.15 or 435591.18.peg.3291 or 435591.18.peg.1631 or 435591.18.peg.300 or 435591.18.peg.1449 or 435591.18.peg.2262

51. Stearoyl-UDP-glucosyltransferase monoglucosyl
   1,2-Diacyl-sn-glycerol (dioctadecanoyl, n-C18:0) + UDPglucose => H+ + Monoglucosyl-1,2 distearoylglycerol + UDP  (cytosol)
   Genes: 435591.18.peg.1875

52. Stearoyl-UDP-glucosyltransferase diglucosyl
   Monoglucosyl-1,2 distearoylglycerol + UDPglucose => Diglucosyl-1,2 distearoylglycerol + H+ + UDP  (cytosol)
   Genes: 435591.18.peg.1875

53. stearoyl-lipoteichoic acid synthesis (n=24), linked, unsubstituted
   24 CDPglycerol + Diglucosyl-1,2 distearoylglycerol <=> 24 CMP + 24 H+ + Stearoyllipoteichoic acid (n=24), linked, unsubstituted  (cytosol)
   Genes: 435591.18.peg.1375 or 435591.18.peg.3906

54. Stearoyl-lipoteichoic acsd synthesis n=24 linked glucose substituted
   Stearoyllipoteichoic acid (n=24), linked, unsubstituted + 24 UDPglucose <=> 24 H+ + Stearoyllipoteichoic acid (n=24), linked, glucose substituted + 24 UDP  (cytosol)
   Genes: 435591.18.peg.30 or 435591.18.peg.2851 or 435591.18.peg.1617

55. stearoyl-lipoteichoic acid synthesis (n=24), linked, N-acetylglucosamine substituted
   Stearoyllipoteichoic acid (n=24), linked, unsubstituted + 24 UDP-N-acetyl-alpha-D-glucosamine(2-) <=> 24 H+ + Stearoyllipoteichoic acid (n=24), linked, N-acetyl-D-glucosamine + 24 UDP  (cytosol)
   Genes: 435591.18.peg.15 or 435591.18.peg.3291 or 435591.18.peg.1631 or 435591.18.peg.300 or 435591.18.peg.1449 or 435591.18.peg.2262

56. DTDP-4-Dehydrorhamnose 3, 5-Epimerase, EC 5.1.3.13
   dTDP-4-dehydro-6-deoxy-alpha-D-glucose(2-) => dTDP-4-dehydro-6-deoxy-L-mannose(2-)  (cytosol)
   Genes: 435591.18.peg.1866

57. anteisopentadecanoyl-lipoteichoic acid synthesis (n=24), linked, unsubstituted
   24 CDPglycerol + Diglucosyl-1,2 dianteisopentadecanoylglycerol <=> Anteisopentadecanoyllipoteichoic acid (n=24), linked, unsubstituted + 24 CMP + 24 H+  (cytosol)
   Genes: 435591.18.peg.1375 or 435591.18.peg.3906

58. Anteisopentadecanoyl-lipoteichoic acid synthesis n=24 linked glucose substituted
   Anteisopentadecanoyllipoteichoic acid (n=24), linked, unsubstituted + 24 UDPglucose <=> Anteisopentadecanoyllipoteichoic acid (n=24), linked, glucose substituted + 24 H+ + 24 UDP  (cytosol)
   Genes: 435591.18.peg.30 or 435591.18.peg.2851 or 435591.18.peg.1617

59. anteisopentadecanoyl-lipoteichoic acid synthesis (n=24), linked, N-acetylglucosamine substituted
   Anteisopentadecanoyllipoteichoic acid (n=24), linked, unsubstituted + 24 UDP-N-acetyl-alpha-D-glucosamine(2-) <=> Anteisopentadecanoyllipoteichoic acid (n=24), linked, N-acetyl-D-glucosamine + 24 H+ + 24 UDP  (cytosol)
   Genes: 435591.18.peg.15 or 435591.18.peg.3291 or 435591.18.peg.1631 or 435591.18.peg.300 or 435591.18.peg.1449 or 435591.18.peg.2262

60. anteisoheptadecanoyl-lipoteichoic acid synthesis (n=24), linked, unsubstituted
   24 CDPglycerol + Diglucosyl-1,2 dianteisoheptadecanoylglycerol <=> Anteisoheptadecanoyllipoteichoic acid (n=24), linked, unsubstituted + 24 CMP + 24 H+  (cytosol)
   Genes: 435591.18.peg.1375 or 435591.18.peg.3906

61. Anteisoheptadecanoyl-lipoteichoic acid synthesis n=24 linked glucose substituted
   Anteisoheptadecanoyllipoteichoic acid (n=24), linked, unsubstituted + 24 UDPglucose <=> Anteisoheptadecanoyllipoteichoic acid (n=24), linked, glucose substituted + 24 H+ + 24 UDP  (cytosol)
   Genes: 435591.18.peg.30 or 435591.18.peg.2851 or 435591.18.peg.1617

62. anteisoheptadecanoyl-lipoteichoic acid synthesis (n=24), linked, N-acetylglucosamine substituted
   Anteisoheptadecanoyllipoteichoic acid (n=24), linked, unsubstituted + 24 UDP-N-acetyl-alpha-D-glucosamine(2-) <=> Anteisoheptadecanoyllipoteichoic acid (n=24), linked, N-acetyl-D-glucosamine + 24 H+ + 24 UDP  (cytosol)
   Genes: 435591.18.peg.15 or 435591.18.peg.3291 or 435591.18.peg.1631 or 435591.18.peg.300 or 435591.18.peg.1449 or 435591.18.peg.2262

63. UDP-N-acetylenolpyruvoylglucosamine reductase, EC 1.3.1.98
   H+ + NADPH + UDP-N-acetyl-3-O-(1-carboxyvinyl)-D-glucosamine => NADP+ + UDP-N-acetylmuramate  (cytosol)
   Genes: 435591.18.peg.1177

64. URFGTT, EC 2.1.1.163, 2.1.1.201
   2-Octaprenyl-6-methoxy-1,4-benzoquinone + S-Adenosyl-L-methionine => 2-Octaprenyl-3-methyl-6-methoxy-1,4-benzoquinone + S-Adenosyl-L-homocysteine + H+  (cytosol)
   Genes: 435591.18.peg.3993